1423822.8 (Tjmoutinho/Lactobacillus): Methane metabolism
Organism: Loigolactobacillus coryniformis subsp. torquens DSM 20004 = KCTC 3535
4 reactions and 6 genes.
The model file names no subsystems; reactions are grouped by the subsystem or pathway that their identifiers have in BiGG, VMH, KEGG or MetaCyc, so a group may be only a fragment of its pathway.

reaction | equation | compartment | EC | gene rule | PMID
D-arabino-hex-3-ulose-6-phosphate isomerase | D-arabino-6-Phospho-hex-3-ulose <-> D-fructose-6-phosphate | cytosol | 5.3.1.27 | 1423822_._8_._peg_._3006 | -
ATP:D-fructose-6-phosphate 1-phosphotransferase | ATP + D-fructose-6-phosphate <-> ADP + H+ + D-fructose-1,6-bisphosphate | cytosol | 2.7.1.11 | 1423822_._8_._peg_._1569 or (1423822_._8_._peg_._1236 or 1423822_._8_._peg_._2126) | -
D-Fructose-1,6-bisphosphate 1-phosphohydrolase | H2O + D-fructose-1,6-bisphosphate -> Phosphate + D-fructose-6-phosphate | cytosol | 3.1.3.11 | 1423822_._8_._peg_._2307 | -
D-fructose-1,6-bisphosphate D-glyceraldehyde-3-phosphate-lyase (glycerone-phosphate-forming) | D-fructose-1,6-bisphosphate <-> Glycerone-phosphate + Glyceraldehyde3-phosphate | cytosol | 4.1.2.13 | 1423822_._8_._peg_._2352 | -